One subsystem of AGORA 1.03 Enterococcus faecalis TX2134, a genome-scale metabolic model of Enterococcus faecalis TX2134: 11 reactions and 8 genes.

1. NAD Kinase, EC 2.7.1.23
   ATP + NAD+ => ADP + H+ + NADP+  (cytosol)
   Genes: 749518.3.peg.2350

2. NAD kinase (dTTP), EC 2.7.1.23
   dTTP + NAD+ => dTDP + H+ + NADP+  (cytosol)
   Genes: 749518.3.peg.2350

3. NMN phosphatase
   ADP + H+ + NMN => ATP + N-Ribosylnicotinamide  (cytosol)

4. Purine-Nucleoside Phosphorylase, EC 2.4.2, 2.4.2.1
   phosphate + N-Ribosylnicotinamide <=> H+ + Nicotinamide + alpha-D-Ribose 1-phosphate  (cytosol)
   Genes: 749518.3.peg.1851 and 749518.3.peg.1852

5. nicotinamidase, EC 3.5.1.19
   H2O + Nicotinamide => Nicotinate + Ammonium  (cytosol)
   Genes: 749518.3.peg.2041

6. NAPRTase, EC 2.4.2.11
   H+ + Nicotinate + 5-Phospho-alpha-D-ribose 1-diphosphate => Nicotinate D-ribonucleotide + Diphosphate  (cytosol)
   Genes: 749518.3.peg.2311

7. Nicotinate-Nucleotide Adenylyltransferase, EC 2.7.7.1, 2.7.7.18
   ATP + H+ + Nicotinate D-ribonucleotide => Deamino-NAD+ + Diphosphate  (cytosol)
   Genes: 749518.3.peg.1662

8. NAD synthase (nh3), EC 6.3.1.5, 6.3.5.1
   ATP + Deamino-NAD+ + Ammonium => AMP + H+ + NAD+ + Diphosphate  (cytosol)
   Genes: 749518.3.peg.2310

9. NAD Synthase (Glutamine-Hydrolysing), EC 6.3.5.1
   ATP + Deamino-NAD+ + L-glutamine + H2O => AMP + L-glutamate(1-) + H+ + NAD+ + Diphosphate  (cytosol)

10. nucleotide phosphatase, EC 2.4.2.1
   H+ + Nicotinate + alpha-D-Ribose 1-phosphate <=> Nicotinate D-ribonucleoside + phosphate  (cytosol)
   Genes: 749518.3.peg.1851 and 749518.3.peg.1852

11. NADH peroxidase
   Hydrogen peroxide + H+ + NADH => 2 H2O + NAD+  (cytosol)
   Genes: 749518.3.peg.1149

Subsystem: NAD metabolism